16bestgem Ectocarpus sp6 SP: UDP-N-acetyl-D-galactosamine biosynthesis II
Organism: Ectocarpus
4 reactions and 28 genes.

- D-glucopyranose + ATP => D-glucopyranose 6-phosphate + ADP + H+ in the cytosol. hexokinase, encoded by (Ecto_sp6_S_contig11_1385_1) or (Ecto_sp6_S_contig24_7495_1) or (Ecto_sp6_S_contig35_10386_1) or (Ecto_sp6_S_contig71_16266_1) or (Ecto_sp6_S_contig19_5569_1).
- α-D-glucose 6-phosphate <=> β-D-fructofuranose 6-phosphate in the cytosol. beta-D-Glucose 6-phosphate ketol-isomerase, encoded by (Ecto_sp6_S_contig276_8315_1 and Ecto_sp6_S_contig8_16970_1) or (Ecto_sp6_S_contig145_3831_1 and Ecto_sp6_S_contig291_8710_1) or (Ecto_sp6_S_contig171_5008_1) or (Ecto_sp6_S_contig8_17175_1) or (Ecto_sp6_S_contig171_5008_1 and Ecto_sp6_S_contig291_8710_1 and Ecto_sp6_S_contig145_3831_1) or (Ecto_sp6_S_contig145_3831_1) or (Ecto_sp6_S_contig291_8710_1) or (Ecto_sp6_S_contig291_8709_1).
- N-acetyl-D-glucosamine 6-phosphate <=> N-acetyl-α-D-glucosamine 1-phosphate in the cytosol. N-Acetyl-D-glucosamine 1-phosphate 1,6-phosphomutase, encoded by (Ecto_sp6_S_contig89_17935_1 and Ecto_sp6_S_contig89_17964_1 and Ecto_sp6_S_contig89_17970_1 and Ecto_sp6_S_contig89_17937_1 and Ecto_sp6_S_contig89_17929_1) or (Ecto_sp6_S_contig41_11895_1) or (Ecto_sp6_S_contig89_17928_1) or (Ecto_sp6_S_contig89_17970_1) or (Ecto_sp6_S_contig89_17937_1) or (Ecto_sp6_S_contig89_17935_1) or (Ecto_sp6_S_contig41_11919_1) or (Ecto_sp6_S_contig41_11911_1) or (Ecto_sp6_S_contig89_17929_1).
- UTP + N-acetyl-α-D-glucosamine 1-phosphate + H+ => UDP-N-acetyl-α-D-glucosamine + diphosphate in the cytosol. UTP:N-acetyl-alpha-D-glucosamine-1-phosphate uridylyltransferase, encoded by (Ecto_sp6_S_contig6_14558_1) or (Ecto_sp6_S_contig98_18805_1) or (Ecto_sp6_S_contig280_8506_1 and Ecto_sp6_S_contig173_5026_1) or (Ecto_sp6_S_contig67_15583_1) or (Ecto_sp6_S_contig156_4303_1) or (Ecto_sp6_S_contig280_8506_1 and Ecto_sp6_S_contig173_5026_1 and Ecto_sp6_S_contig6_14558_1) or (Ecto_sp6_S_contig20_6110_1) or (Ecto_sp6_S_contig280_8506_1).